1307444.5 (emmamglass/PATHGENN): Glycine, serine and threonine metabolism
Organism: Fusobacterium hwasookii ChDC F300
18 reactions and 19 genes.
The model file names no subsystems; reactions are grouped by the subsystem or pathway that their identifiers have in BiGG, VMH, KEGG or MetaCyc, so a group may be only a fragment of its pathway.
Identifiers like fhw:RN87_06785 are KEGG genes, often of other species, which seem to stand in for this genome's matching genes.

1. ATP:L-homoserine O-phosphotransferase, EC 2.7.1.39
   L-Homoserine + ATP → O-Phospho-L-homoserine + ADP + H+  (cytosol)
   Genes: fhw:RN87_06785 or hsw:Hsw_PA0101 or fhw:RN87_06585

2. O-Phospho-L-homoserine phospho-lyase (adding water), EC 4.2.3.1, 4.2.99.2
   H2O + O-Phospho-L-homoserine → Phosphate + L-Threonine  (cytosol)
   Genes: fhw:RN87_06590 or fln:FLA_4340

3. L-serine dehydratase, EC 4.3.1.19
   L-Threonine → NH3 + 2-Oxobutyrate  (cytosol)
   Genes: fhw:RN87_04700 or fhw:RN87_01980

4. Threonine Aldolase, EC 4.1.2.5
   L-Threonine ⇌ Glycine + Acetaldehyde  (cytosol)
   Genes: fhw:RN87_07310

5. Rxn0-5234.M.Chlamyexp.L-Allo-Threonine, EC 4.1.2.48, 4.1.2.49, 4.1.2.5
   L-Allothreonine ⇌ Glycine + Acetaldehyde  (cytosol)
   Genes: fhw:RN87_07310

6. L-O-Phosphoserine phosphohydrolase, EC 3.1.3.3
   phosphoserine + H2O → L-Serine + Phosphate  (cytosol)
   Genes: btw:BF38_3256

7. Tryptophan Synthase, EC 4.2.1.20
   L-Serine + Indoleglycerol phosphate ⇌ H2O + L-Tryptophan + Glyceraldehyde3-phosphate  (cytosol)
   Genes: fhw:RN87_10065

8. L-Serine Ammonia-Lyase, EC 4.2.1.13, 4.3.1.17, 4.3.1.19
   L-Serine → NH3 + Pyruvate  (cytosol)
   Genes: fhw:RN87_04700 or fhw:RN87_01980 or fhw:RN87_08525

9. Cdp-Diacylglycerol:L-Serine 3-Phosphatidyltransferase, EC 2.7.8.8
   L-Serine + CDP-diacylglycerol ⇌ CMP + H+ + ps_BS  (cytosol)
   Genes: fhw:RN87_07845

10. Threonine Aldolase, EC 2.1.2.1
   L-Serine + Tetrahydrofolate → H2O + Glycine + 5-10-Methylenetetrahydrofolate  (cytosol)

11. L-Serine Hydro-Lyase (Adding Homocysteine; L-Cystathionine-Forming), EC 4.2.1.22
   L-Serine + Homocysteine → H2O + (2R)-2-azaniumyl-4-{[(2R)-2-azaniumyl-2-carboxylatoethyl]sulfanyl}butanoate  (cytosol)

12. Creatine amidinohydrolase, EC 3.5.3.3
   Creatine + H2O → Urea + Sarcosine  (cytosol)
   Genes: oar:OA238_c34120

13. SARCOX-RXN, EC 1.5.3.1
   H2O + O2 + Sarcosine → Formaldehyde + H2O2 + Glycine  (cytosol)
   Genes: ctc:CTC_02435

14. Homoserine Dehydrogenase, EC 1.1.1.3
   NAD + L-Homoserine ⇌ L-Aspartate4-semialdehyde + NADH + H+  (cytosol)
   Genes: fhw:RN87_06595

15. Homoserine Dehydrogenase, EC 1.1.1.3
   NADP + L-Homoserine ⇌ NADPH + H+ + L-Aspartate4-semialdehyde  (cytosol)
   Genes: fhw:RN87_06595

16. Aspartate-Semialdehyde Dehydrogenase, EC 1.2.1.11
   4-Phospho-L-aspartate + NADPH + H+ ⇌ NADP + Phosphate + L-Aspartate4-semialdehyde  (cytosol)
   Genes: kci:CKCE_0405 or fhw:RN87_06580

17. Aspartate Kinase, EC 2.7.2.4
   ATP + L-Aspartate ⇌ ADP + 4-Phospho-L-aspartate  (cytosol)
   Genes: fhw:RN87_06600

18. D-Glycerate Dehydrogenase, EC 1.1.1.26, 1.1.1.29, 1.1.1.81
   NAD + Glycerate ⇌ Hydroxypyruvate + NADH + H+  (cytosol)
   Genes: fhw:RN87_06905

Genes: fhw:RN87_06785, hsw:Hsw_PA0101, fhw:RN87_06585, btw:BF38_3256, fhw:RN87_10065, fhw:RN87_04700, fhw:RN87_01980, fhw:RN87_08525, fhw:RN87_06590, fln:FLA_4340, oar:OA238_c34120, fhw:RN87_06595, kci:CKCE_0405, fhw:RN87_06580, fhw:RN87_06600, fhw:RN87_07310, fhw:RN87_06905, fhw:RN87_07845, ctc:CTC_02435